Cell Envelope Biosynthesis in Succinivibrio dextrinosolvens DSM 3072
Subsystem of EMBL GEMs Succinivibrio dextrinosolvens DSM 3072, a genome-scale metabolic model of Succinivibrio dextrinosolvens DSM 3072. It holds 113 reactions and 43 genes.
The model file names no subsystems; reactions are grouped by the subsystem or pathway that their identifiers have in BiGG, VMH, KEGG or MetaCyc, so a group may be only a fragment of its pathway.

1. 3-oxoacyl-[acyl-carrier-protein] reductase (n-C4:0), EC 1.1.1.100
   Acetoacetyl-ACP + H+ + NADPH <-> (3R)-3-Hydroxyacyl-[acyl-carrier protein] + NADP+  (cytosol)
   Genes: WP_078928922.1 or WP_078929608.1

2. 3-hydroxyacyl-[acyl-carrier-protein] dehydratase (n-C4:0), EC 4.2.1.58
   (3R)-3-Hydroxyacyl-[acyl-carrier protein] -> But-2-enoyl-[acyl-carrier protein] + H2O  (cytosol)
   Genes: WP_031491345.1 or WP_031491734.1

3. Enoyl-[acyl-carrier-protein] reductase (NADH) (n-C4:0), EC 2.3.1.-
   But-2-enoyl-[acyl-carrier protein] + H+ + NADH -> Butyryl-ACP (n-C4:0ACP) + NAD+  (cytosol)

4. 3-oxoacyl-[acyl-carrier-protein] synthase (n-C6:0), EC 2.3.1.86
   Butyryl-ACP (n-C4:0ACP) + H+ + Malonyl-[acyl-carrier protein] -> 3-Oxohexanoyl-[acyl-carrier protein] + Acyl carrier protein + CO2  (cytosol)
   Genes: WP_078928446.1 or WP_078928449.1 or WP_078928659.1 or WP_078928666.1 or WP_078928921.1 or WP_078929310.1

5. 3-oxoacyl-[acyl-carrier-protein] reductase (n-C6:0), EC 2.3.1.86
   3-Oxohexanoyl-[acyl-carrier protein] + H+ + NADPH <-> (R)-3-Hydroxyhexanoyl-[acyl-carrier protein] + NADP+  (cytosol)
   Genes: WP_078928922.1 or WP_078929608.1

6. 3-hydroxyacyl-[acyl-carrier-protein] dehydratase (n-C6:0), EC 4.2.1.59
   (R)-3-Hydroxyhexanoyl-[acyl-carrier protein] -> H2O + Trans-Hex-2-enoyl-[acyl-carrier protein]  (cytosol)
   Genes: WP_031491345.1 or WP_031491734.1

7. Enoyl-[acyl-carrier-protein] reductase (NADH) (n-C6:0), EC 2.3.1.-
   H+ + NADH + Trans-Hex-2-enoyl-[acyl-carrier protein] -> Hexanoyl-ACP (n-C6:0ACP) + NAD+  (cytosol)

8. 3-oxoacyl-[acyl-carrier-protein] synthase (n-C8:0), EC 2.3.1.86
   H+ + Hexanoyl-ACP (n-C6:0ACP) + Malonyl-[acyl-carrier protein] -> 3-Oxooctanoyl-[acyl-carrier protein] + Acyl carrier protein + CO2  (cytosol)
   Genes: WP_078928446.1 or WP_078928449.1 or WP_078928659.1 or WP_078928666.1 or WP_078928921.1 or WP_078929310.1

9. 3-oxoacyl-[acyl-carrier-protein] reductase (n-C8:0), EC 2.3.1.86
   3-Oxooctanoyl-[acyl-carrier protein] + H+ + NADPH <-> (R)-3-Hydroxyoctanoyl-[acyl-carrier protein] + NADP+  (cytosol)
   Genes: WP_078928922.1 or WP_078929608.1

10. 3-hydroxyacyl-[acyl-carrier-protein] dehydratase (n-C8:0), EC 4.2.1.59
   (R)-3-Hydroxyoctanoyl-[acyl-carrier protein] -> H2O + Trans-Oct-2-enoyl-[acyl-carrier protein]  (cytosol)
   Genes: WP_031491345.1 or WP_031491734.1

11. Enoyl-[acyl-carrier-protein] reductase (NADH) (n-C8:0), EC 2.3.1.-
   H+ + NADH + Trans-Oct-2-enoyl-[acyl-carrier protein] -> NAD+ + Octanoyl-ACP (n-C8:0ACP)  (cytosol)

12. 3-oxoacyl-[acyl-carrier-protein] synthase (n-C10:0), EC 2.3.1.86
   H+ + Malonyl-[acyl-carrier protein] + Octanoyl-ACP (n-C8:0ACP) -> 3-Oxodecanoyl-[acyl-carrier protein] + Acyl carrier protein + CO2  (cytosol)
   Genes: WP_078928446.1 or WP_078928449.1 or WP_078928659.1 or WP_078928666.1 or WP_078928921.1 or WP_078929310.1

13. 3-oxoacyl-[acyl-carrier-protein] reductase (n-C10:0), EC 2.3.1.86
   3-Oxodecanoyl-[acyl-carrier protein] + H+ + NADPH <-> (R)-3-Hydroxydecanoyl-[acyl-carrier protein] + NADP+  (cytosol)
   Genes: WP_078928922.1 or WP_078929608.1

14. 3-hydroxyacyl-[acyl-carrier-protein] dehydratase (n-C10:0), EC 4.2.1.59
   (R)-3-Hydroxydecanoyl-[acyl-carrier protein] -> H2O + Trans-Dec-2-enoyl-[acyl-carrier protein]  (cytosol)
   Genes: WP_031491345.1 or WP_031491734.1

15. Trans-2-decenoyl-ACP isomerase
   Trans-Dec-2-enoyl-[acyl-carrier protein] <-> Cis-dec-3-enoyl-[acyl-carrier protein] (n-C10:1)  (cytosol)
   Genes: WP_031491734.1

16. 3-oxoacyl-[acyl-carrier-protein] synthase (n-C12:1), EC 2.3.1.41
   Cis-dec-3-enoyl-[acyl-carrier protein] (n-C10:1) + H+ + Malonyl-[acyl-carrier protein] -> 3-oxo-cis-dodec-5-enoyl-[acyl-carrier protein] + Acyl carrier protein + CO2  (cytosol)
   Genes: WP_078928446.1 or WP_078928449.1 or WP_078928659.1 or WP_078928666.1 or WP_078929310.1

17. 3-oxoacyl-[acyl-carrier-protein] reductase (n-C12:1), EC 1.1.1.100
   3-oxo-cis-dodec-5-enoyl-[acyl-carrier protein] + H+ + NADPH -> (R)-3-hydroxy-cis-dodec-5-enoyl-[acyl-carrier protein] + NADP+  (cytosol)
   Genes: WP_078928922.1 or WP_078929608.1

18. 3-hydroxyacyl-[acyl-carrier-protein] dehydratase (n-C12:1), EC 4.2.1.61
   (R)-3-hydroxy-cis-dodec-5-enoyl-[acyl-carrier protein] -> H2O + Trans-3-cis-5-dodecenoyl-[acyl-carrier protein]  (cytosol)
   Genes: WP_031491345.1 or WP_031491734.1

19. Enoyl-[acyl-carrier-protein] reductase (NADH) (n-C12:1), EC 1.3.1.9
   H+ + NADH + Trans-3-cis-5-dodecenoyl-[acyl-carrier protein] -> Cis-dodec-5-enoyl-[acyl-carrier protein] (n-C12:1) + NAD+  (cytosol)

20. 3-oxoacyl-[acyl-carrier-protein] synthase (n-C14:1), EC 2.3.1.41
   Cis-dodec-5-enoyl-[acyl-carrier protein] (n-C12:1) + H+ + Malonyl-[acyl-carrier protein] -> 3-oxo-cis-myristol-7-eoyl-[acyl-carrier protein] + Acyl carrier protein + CO2  (cytosol)
   Genes: WP_078928446.1 or WP_078928449.1 or WP_078928659.1 or WP_078928666.1 or WP_078929310.1

21. 3-oxoacyl-[acyl-carrier-protein] reductase (n-C14:1), EC 1.1.1.100
   3-oxo-cis-myristol-7-eoyl-[acyl-carrier protein] + H+ + NADPH -> (R)-3-hydroxy-cis-myristol-7-eoyl-[acyl-carrier protein] + NADP+  (cytosol)
   Genes: WP_078928922.1 or WP_078929608.1

22. 3-hydroxyacyl-[acyl-carrier-protein] dehydratase (n-C14:1), EC 4.2.1.61
   (R)-3-hydroxy-cis-myristol-7-eoyl-[acyl-carrier protein] -> H2O + Trans-3-cis-7-myristoleoyl-[acyl-carrier protein]  (cytosol)
   Genes: WP_031491345.1 or WP_031491734.1

23. Enoyl-[acyl-carrier-protein] reductase (NADH) (n-C14:1), EC 1.3.1.9
   H+ + NADH + Trans-3-cis-7-myristoleoyl-[acyl-carrier protein] -> NAD+ + Cis-tetradec-7-enoyl-[acyl-carrier protein] (n-C14:1)  (cytosol)

24. 3-oxoacyl-[acyl-carrier-protein] synthase (n-C16:1), EC 2.3.1.41
   H+ + Malonyl-[acyl-carrier protein] + Cis-tetradec-7-enoyl-[acyl-carrier protein] (n-C14:1) -> 3-oxo-cis-palm-9-eoyl-[acyl-carrier protein] + Acyl carrier protein + CO2  (cytosol)
   Genes: WP_078928446.1 or WP_078928449.1 or WP_078928659.1 or WP_078928666.1 or WP_078929310.1

25. 3-oxoacyl-[acyl-carrier-protein] reductase (n-C16:1), EC 1.1.1.100
   3-oxo-cis-palm-9-eoyl-[acyl-carrier protein] + H+ + NADPH -> (R)-3-hydroxy-cis-palm-9-eoyl-[acyl-carrier protein] + NADP+  (cytosol)
   Genes: WP_078928922.1 or WP_078929608.1

26. 3-hydroxyacyl-[acyl-carrier-protein] dehydratase (n-C16:1), EC 4.2.1.61
   (R)-3-hydroxy-cis-palm-9-eoyl-[acyl-carrier protein] -> H2O + Trans-3-cis-9-palmitoleoyl-[acyl-carrier protein]  (cytosol)
   Genes: WP_031491345.1 or WP_031491734.1

27. Enoyl-[acyl-carrier-protein] reductase (NADH) (n-C16:1), EC 1.3.1.9
   H+ + NADH + Trans-3-cis-9-palmitoleoyl-[acyl-carrier protein] -> Cis-hexadec-9-enoyl-[acyl-carrier protein] (n-C16:1) + NAD+  (cytosol)

28. 3-oxoacyl-[acyl-carrier-protein] synthase (n-C18:1), EC 2.3.1.179
   H+ + Cis-hexadec-9-enoyl-[acyl-carrier protein] (n-C16:1) + Malonyl-[acyl-carrier protein] -> 3-oxo-cis-vacc-11-enoyl-[acyl-carrier protein] + Acyl carrier protein + CO2  (cytosol)
   Genes: WP_078928446.1 or WP_078928449.1 or WP_078928659.1 or WP_078928666.1 or WP_078928921.1 or WP_078929310.1

29. 3-oxoacyl-[acyl-carrier-protein] reductase (n-C18:1), EC 1.1.1.100
   3-oxo-cis-vacc-11-enoyl-[acyl-carrier protein] + H+ + NADPH -> (R)-3-hydroxy-cis-vacc-11-enoyl-[acyl-carrier protein] + NADP+  (cytosol)
   Genes: WP_078928922.1 or WP_078929608.1

30. 3-hydroxyacyl-[acyl-carrier-protein] dehydratase (n-C18:1), EC 4.2.1.61
   (R)-3-hydroxy-cis-vacc-11-enoyl-[acyl-carrier protein] -> H2O + Trans-3-cis-11-vacceoyl-[acyl-carrier protein]  (cytosol)
   Genes: WP_031491345.1 or WP_031491734.1

31. Enoyl-[acyl-carrier-protein] reductase (NADH) (n-C18:1), EC 1.3.1.9
   H+ + NADH + Trans-3-cis-11-vacceoyl-[acyl-carrier protein] -> NAD+ + Cis-octadec-11-enoyl-[acyl-carrier protein] (n-C18:1)  (cytosol)

32. Acyl-[acyl-carrier-protein] synthetase (n-C14:0), EC 6.2.1.20
   Acyl carrier protein + ATP + Tetradecanoate (n-C14:0) -> AMP + Myristoyl-ACP (n-C14:0ACP) + Diphosphate  (cytosol)

33. 3-oxoacyl-[acyl-carrier-protein] synthase (n-C16:0), EC 2.3.1.86
   H+ + Malonyl-[acyl-carrier protein] + Myristoyl-ACP (n-C14:0ACP) -> 3-Oxohexadecanoyl-[acyl-carrier protein] + Acyl carrier protein + CO2  (cytosol)
   Genes: WP_078928446.1 or WP_078928449.1 or WP_078928659.1 or WP_078928666.1 or WP_078928921.1 or WP_078929310.1

34. 3-oxoacyl-[acyl-carrier-protein] reductase (n-C16:0), EC 2.3.1.86
   3-Oxohexadecanoyl-[acyl-carrier protein] + H+ + NADPH <-> R-3-hydroxypalmitoyl-[acyl-carrier protein] + NADP+  (cytosol)
   Genes: WP_078928922.1 or WP_078929608.1

35. 3-hydroxyacyl-[acyl-carrier-protein] dehydratase (n-C16:0), EC 4.2.1.59
   R-3-hydroxypalmitoyl-[acyl-carrier protein] -> H2O + Trans-Hexadec-2-enoyl-[acyl-carrier protein]  (cytosol)
   Genes: WP_031491345.1 or WP_031491734.1

36. Enoyl-[acyl-carrier-protein] reductase (NADH) (n-C16:0), EC 1.3.1.9
   H+ + NADH + Trans-Hexadec-2-enoyl-[acyl-carrier protein] -> NAD+ + Palmitoyl-ACP (n-C16:0ACP)  (cytosol)

37. 3-oxoacyl-[acyl-carrier-protein] synthase (n-C18:0), EC 2.3.1.41
   H+ + Malonyl-[acyl-carrier protein] + Palmitoyl-ACP (n-C16:0ACP) -> 3-Oxooctadecanoyl-[acyl-carrier protein] + Acyl carrier protein + CO2  (cytosol)
   Genes: WP_078928446.1 or WP_078928449.1 or WP_078928659.1 or WP_078928666.1 or WP_078928921.1 or WP_078929310.1

38. 3-oxoacyl-[acyl-carrier-protein] reductase (n-C18:0), EC 1.1.1.100
   3-Oxooctadecanoyl-[acyl-carrier protein] + H+ + NADPH <-> (R)-3-Hydroxyoctadecanoyl-[acyl-carrier protein] + NADP+  (cytosol)
   Genes: WP_078928922.1 or WP_078929608.1

39. 3-hydroxyacyl-[acyl-carrier-protein] dehydratase (n-C18:0), EC 4.2.1.61
   (R)-3-Hydroxyoctadecanoyl-[acyl-carrier protein] -> H2O + Trans-octadec-2-enoyl-[acyl-carrier protein]  (cytosol)
   Genes: WP_031491345.1 or WP_031491734.1

40. Enoyl-[acyl-carrier-protein] reductase (NADH) (n-C18:0), EC 1.3.1.9
   H+ + NADH + Trans-octadec-2-enoyl-[acyl-carrier protein] -> NAD+ + Octadecanoyl-ACP (n-C18:0ACP)  (cytosol)

41. Acyl-[acyl-carrier-protein] synthetase  (n-C14:1), EC 6.2.1.20
   Acyl carrier protein + ATP + Tetradecenoate (n-C14:1) -> AMP + Diphosphate + Cis-tetradec-7-enoyl-[acyl-carrier protein] (n-C14:1)  (cytosol)

42. Acyl-[acyl-carrier-protein] synthetase  (n-C16:0), EC 6.2.1.20
   Acyl carrier protein + ATP + Hexadecanoate (n-C16:0) -> AMP + Palmitoyl-ACP (n-C16:0ACP) + Diphosphate  (cytosol)

43. Acyl-[acyl-carrier-protein] synthetase  (n-C16:1)
   Acyl carrier protein + ATP + Hexadecenoate (n-C16:1) -> AMP + Cis-hexadec-9-enoyl-[acyl-carrier protein] (n-C16:1) + Diphosphate  (cytosol)

44. Acyl-[acyl-carrier-protein] synthetase  (n-C18:1)
   Acyl carrier protein + ATP + Octadecenoate (n-C18:1) -> AMP + Cis-octadec-11-enoyl-[acyl-carrier protein] (n-C18:1) + Diphosphate  (cytosol)

45. Acyl-[acyl-carrier-protein] synthetase  (n-C18:0), EC 6.2.1.20
   Acyl carrier protein + ATP + Octadecanoate (n-C18:0) -> AMP + Octadecanoyl-ACP (n-C18:0ACP) + Diphosphate  (cytosol)

46. Acyl-[acyl-carrier-protein] synthetase  (n-C12:0), EC 6.2.1.
   Acyl carrier protein + ATP + Dodecanoate (n-C12:0) -> AMP + Dodecanoyl-ACP (n-C12:0ACP) + Diphosphate  (cytosol)

47. 3-oxoacyl-[acyl-carrier-protein] synthase (n-C14:0), EC 2.3.1.86
   Dodecanoyl-ACP (n-C12:0ACP) + H+ + Malonyl-[acyl-carrier protein] -> 3-Oxotetradecanoyl-[acyl-carrier protein] + Acyl carrier protein + CO2  (cytosol)
   Genes: WP_078928446.1 or WP_078928449.1 or WP_078928659.1 or WP_078928666.1 or WP_078928921.1 or WP_078929310.1

48. 3-oxoacyl-[acyl-carrier-protein] reductase (n-C14:0), EC 2.3.1.86
   3-Oxotetradecanoyl-[acyl-carrier protein] + H+ + NADPH <-> (R)-3-Hydroxytetradecanoyl-[acyl-carrier protein] + NADP+  (cytosol)
   Genes: WP_078928922.1 or WP_078929608.1

49. 3-hydroxyacyl-[acyl-carrier-protein] dehydratase (n-C14:0), EC 4.2.1.59
   (R)-3-Hydroxytetradecanoyl-[acyl-carrier protein] -> H2O + Trans-Tetradec-2-enoyl-[acyl-carrier protein]  (cytosol)
   Genes: WP_031491345.1 or WP_031491734.1

50. Enoyl-[acyl-carrier-protein] reductase (NADH) (n-C14:0), EC 2.3.1.-
   H+ + NADH + Trans-Tetradec-2-enoyl-[acyl-carrier protein] -> Myristoyl-ACP (n-C14:0ACP) + NAD+  (cytosol)

51. Acyl-[acyl-carrier-protein] synthetase  (n-C10:0), EC 6.2.1.20
   Acyl carrier protein + ATP + Decanoate (n-C10:0) -> AMP + Decanoyl-ACP (n-C10:0ACP) + Diphosphate  (cytosol)

52. 3-oxoacyl-[acyl-carrier-protein] synthase (n-C12:0), EC 2.3.1.86
   Decanoyl-ACP (n-C10:0ACP) + H+ + Malonyl-[acyl-carrier protein] -> 3-Oxododecanoyl-[acyl-carrier protein] + Acyl carrier protein + CO2  (cytosol)
   Genes: WP_078928446.1 or WP_078928449.1 or WP_078928659.1 or WP_078928666.1 or WP_078928921.1 or WP_078929310.1

53. 3-oxoacyl-[acyl-carrier-protein] reductase (n-C12:0), EC 2.3.1.86
   3-Oxododecanoyl-[acyl-carrier protein] + H+ + NADPH <-> (R)-3-Hydroxydodecanoyl-[acyl-carrier protein] + NADP+  (cytosol)
   Genes: WP_078928922.1 or WP_078929608.1

54. 3-hydroxyacyl-[acyl-carrier-protein] dehydratase (n-C12:0), EC 4.2.1.59
   (R)-3-Hydroxydodecanoyl-[acyl-carrier protein] -> H2O + Trans-Dodec-2-enoyl-[acyl-carrier protein]  (cytosol)
   Genes: WP_031491345.1 or WP_031491734.1

55. Enoyl-[acyl-carrier-protein] reductase (NADH) (n-C12:0), EC 2.3.1.-
   H+ + NADH + Trans-Dodec-2-enoyl-[acyl-carrier protein] -> Dodecanoyl-ACP (n-C12:0ACP) + NAD+  (cytosol)

56. D-alanine-D-alanine ligase (reversible), EC 6.3.2.4
   2 D-Alanine + ATP <-> ADP + D-Alanyl-D-alanine + H+ + Phosphate  (cytosol)
   Genes: WP_078927751.1

57. UDP-N-acetylmuramoyl-L-alanyl-D-glutamyl-meso-2,6-diaminopimeloyl-D-alanyl-D-alanine synthetase, EC 6.3.2.10
   D-Alanyl-D-alanine + ATP + UDP-N-acetylmuramoyl-L-alanyl-D-gamma-glutamyl-meso-2,6-diaminopimelate -> ADP + H+ + Phosphate + UDP-N-acetylmuramoyl-L-alanyl-D-glutamyl-meso-2,6-diaminopimeloyl-D-alanyl-D-alanine  (cytosol)
   Genes: WP_078928352.1

58. Phospho-N-acetylmuramoyl-pentapeptide-transferase (meso-2,6-diaminopimelate), EC 2.7.8.13
   Undecaprenyl phosphate + UDP-N-acetylmuramoyl-L-alanyl-D-glutamyl-meso-2,6-diaminopimeloyl-D-alanyl-D-alanine -> Undecaprenyl-diphospho-N-acetylmuramoyl-L-alanyl-D-glutamyl-meso-2,6-diaminopimeloyl-D-alanyl-D-alanine + UMP  (cytosol)
   Genes: WP_031491285.1

59. UDP-N-acetylglucosamine-N-acetylmuramyl-(pentapeptide)pyrophosphoryl-undecaprenol N-acetylglucosamine transferase, EC 2.4.1.227
   UDP-N-acetyl-D-glucosamine + Undecaprenyl-diphospho-N-acetylmuramoyl-L-alanyl-D-glutamyl-meso-2,6-diaminopimeloyl-D-alanyl-D-alanine -> H+ + Undecaprenyl-diphospho-N-acetylmuramoyl-(N-acetylglucosamine)-L-ala-D-glu-meso-2,6-diaminopimeloyl-D-ala-D-ala + UDP  (cytosol)
   Genes: WP_078928355.1

60. Ethanolamine ammonia-lyase, EC 4.3.1.7
   Ethanolamine -> Acetaldehyde + Ammonium  (cytosol)

61. Fatty-acid-CoA ligase (decanoate transport via vectoral Co-A coupling)
   ATP [cytosol] + CoA [cytosol] + Decanoate (n-C10:0) [periplasm] + H+ [periplasm] -> AMP [cytosol] + Decanoyl-CoA (n-C10:0CoA) [cytosol] + H+ [cytosol] + Diphosphate [cytosol]
   Genes: WP_078928256.1 or WP_078929129.1

62. Fatty-acid-CoA thioesterase (decanoate), EC 3.1.2.2
   Decanoyl-CoA (n-C10:0CoA) + H2O -> CoA + Decanoate (n-C10:0) + H+  (cytosol)

63. Fatty-acid-CoA ligase (dodecanoate transport via vectoral Co-A coupling)
   ATP [cytosol] + CoA [cytosol] + Dodecanoate (n-C12:0) [periplasm] + H+ [periplasm] -> AMP [cytosol] + Dodecanoyl-CoA (n-C12:0CoA) [cytosol] + H+ [cytosol] + Diphosphate [cytosol]
   Genes: WP_078928256.1 or WP_078929129.1

64. Fatty-acid-CoA thioesterase (dodecanoate), EC 3.1.2.2
   Dodecanoyl-CoA (n-C12:0CoA) + H2O -> CoA + Dodecanoate (n-C12:0) + H+  (cytosol)

65. Fatty-acid-CoA ligase (tetradecanoate transport via vectoral Co-A coupling)
   ATP [cytosol] + CoA [cytosol] + H+ [periplasm] + Tetradecanoate (n-C14:0) [periplasm] -> AMP [cytosol] + H+ [cytosol] + Diphosphate [cytosol] + Tetradecanoyl-CoA (n-C14:0CoA) [cytosol]
   Genes: WP_078928256.1 or WP_078929129.1

66. Fatty-acid-CoA thioesterase (tetradecanoate), EC 3.1.2.2
   H2O + Tetradecanoyl-CoA (n-C14:0CoA) -> CoA + H+ + Tetradecanoate (n-C14:0)  (cytosol)
   Genes: WP_031490663.1

67. Fatty-acid-CoA ligase (tetradecenoate transport via vectoral Co-A coupling)
   ATP [cytosol] + CoA [cytosol] + H+ [periplasm] + Tetradecenoate (n-C14:1) [periplasm] -> AMP [cytosol] + H+ [cytosol] + Diphosphate [cytosol] + Tetradecenoyl-CoA (n-C14:1CoA) [cytosol]
   Genes: WP_078928256.1 or WP_078929129.1

68. Fatty-acid-CoA thioesterase (tetradecenoate)
   H2O + Tetradecenoyl-CoA (n-C14:1CoA) -> CoA + H+ + Tetradecenoate (n-C14:1)  (cytosol)

69. Fatty-acid-CoA ligase (hexadecanoate transport via vectoral Co-A coupling)
   ATP [cytosol] + CoA [cytosol] + H+ [periplasm] + Hexadecanoate (n-C16:0) [periplasm] -> AMP [cytosol] + H+ [cytosol] + Palmitoyl-CoA (n-C16:0CoA) [cytosol] + Diphosphate [cytosol]
   Genes: WP_078928256.1 or WP_078929129.1

70. Fatty-acid-CoA thioesterase (hexadecanoate), EC 3.1.2.22
   H2O + Palmitoyl-CoA (n-C16:0CoA) -> CoA + H+ + Hexadecanoate (n-C16:0)  (cytosol)
   Genes: WP_031490663.1

71. Fatty-acid-CoA ligase (hexadecenoate transport via vectoral Co-A coupling)
   ATP [cytosol] + CoA [cytosol] + H+ [periplasm] + Hexadecenoate (n-C16:1) [periplasm] -> AMP [cytosol] + H+ [cytosol] + Hexadecenoyl-CoA (n-C16:1CoA) [cytosol] + Diphosphate [cytosol]
   Genes: WP_078928256.1 or WP_078929129.1

72. Fatty-acid-CoA thioesterase (hexadecenoate)
   H2O + Hexadecenoyl-CoA (n-C16:1CoA) -> CoA + H+ + Hexadecenoate (n-C16:1)  (cytosol)
   Genes: WP_031490663.1

73. Fatty-acid-CoA ligase (octadecanoate transport via vectoral Co-A coupling)
   ATP [cytosol] + CoA [cytosol] + H+ [periplasm] + Octadecanoate (n-C18:0) [periplasm] -> AMP [cytosol] + H+ [cytosol] + Diphosphate [cytosol] + Stearoyl-CoA (n-C18:0CoA) [cytosol]
   Genes: WP_078928256.1 or WP_078929129.1

74. Fatty-acid-CoA thioesterase (octadecanoate), EC 3.1.2.2
   H2O + Stearoyl-CoA (n-C18:0CoA) -> CoA + H+ + Octadecanoate (n-C18:0)  (cytosol)

75. Fatty-acid-CoA ligase (octadecenoate transport via vectoral Co-A coupling)
   ATP [cytosol] + CoA [cytosol] + H+ [periplasm] + Octadecenoate (n-C18:1) [periplasm] -> AMP [cytosol] + H+ [cytosol] + Octadecenoyl-CoA (n-C18:1CoA) [cytosol] + Diphosphate [cytosol]
   Genes: WP_078928256.1 or WP_078929129.1

76. Fatty-acid-CoA thioesterase (octadecenoate)
   H2O + Octadecenoyl-CoA (n-C18:1CoA) -> CoA + H+ + Octadecenoate (n-C18:1)  (cytosol)

77. Fatty-acid-CoA ligase (hexanoate transport via vectoral Co-A coupling)
   ATP [cytosol] + CoA [cytosol] + H+ [periplasm] + Hexanoate (n-C6:0) [periplasm] -> AMP [cytosol] + H+ [cytosol] + Hexanoyl-CoA (n-C6:0CoA) [cytosol] + Diphosphate [cytosol]
   Genes: WP_078928256.1 or WP_078929129.1

78. Fatty-acid-CoA ligase (octanoate transport via vectoral Co-A coupling)
   ATP [cytosol] + CoA [cytosol] + H+ [periplasm] + Octanoate (n-C8:0) [periplasm] -> AMP [cytosol] + H+ [cytosol] + Octanoyl-CoA (n-C8:0CoA) [cytosol] + Diphosphate [cytosol]
   Genes: WP_078928256.1 or WP_078929129.1

79. Fatty-acid-CoA thioesterase (octanoate)
   H2O + Octanoyl-CoA (n-C8:0CoA) -> CoA + H+ + Octanoate (n-C8:0)  (cytosol)

80. Glucosamine-1-phosphate N-acetyltransferase, EC 2.3.1.157
   Acetyl-CoA + D-Glucosamine 1-phosphate -> N-Acetyl-D-glucosamine 1-phosphate + CoA + H+  (cytosol)
   Genes: WP_078927861.1

81. UDP-N-acetylglucosamine diphosphorylase, EC 2.7.7.23
   N-Acetyl-D-glucosamine 1-phosphate + H+ + UTP -> Diphosphate + UDP-N-acetyl-D-glucosamine  (cytosol)
   Genes: WP_078927861.1

82. UDP-N-acetylglucosamine:undecaprenylphosphate N-acetylglucosamine -1-phosphate transferase
   UDP-N-acetyl-D-glucosamine + Undecaprenyl phosphate -> UMP + Undecaprenyl diphospho N-acetyl-glucosamine  (cytosol)

83. UDP-N-acetyl-D-mannosaminuronic acid transferase, EC 2.4.1.180
   UDP-N-acetyl-D-mannosaminouronate + Undecaprenyl diphospho N-acetyl-glucosamine -> H+ + UDP + Undecaprenyl-diphospho-N-acetylglucosamine-N-acetylmannosaminuronate  (cytosol)
   Genes: WP_078928754.1

84. DTDP-N-4-acetamido-4,6-dideoxy-D-galactose transferase, EC 2.4.1.325
   DTDP-4-acetamido-4,6-dideoxy-D-galactose + Undecaprenyl-diphospho-N-acetylglucosamine-N-acetylmannosaminuronate -> DTDP + H+ + Undecaprenyl-diphospho N-acetylglucosamine-N-acetylmannosaminuronate-N-acetamido-4,6-dideoxy-D-galactose  (cytosol)

85. UDP-N-acetylglucosamine 2-epimerase, EC 5.1.3.14
   UDP-N-acetyl-D-glucosamine <-> UDP-N-acetyl-D-mannosamine  (cytosol)

86. UDP-N-acetyl-D-mannosamine oxidoreductase, EC 1.1.1.336
   H2O + 2 NAD+ + UDP-N-acetyl-D-mannosamine -> 3 H+ + 2 NADH + UDP-N-acetyl-D-mannosaminouronate  (cytosol)

87. UDP-N-acetylglucosamine 1-carboxyvinyltransferase, EC 2.5.1.7
   Phosphoenolpyruvate + UDP-N-acetyl-D-glucosamine -> Phosphate + UDP-N-acetyl-3-O-(1-carboxyvinyl)-D-glucosamine  (cytosol)
   Genes: WP_078929569.1

88. UDP-N-acetylenolpyruvoylglucosamine reductase, EC 1.3.1.98
   H+ + NADPH + UDP-N-acetyl-3-O-(1-carboxyvinyl)-D-glucosamine -> NADP+ + UDP-N-acetylmuramate  (cytosol)
   Genes: WP_078929568.1

89. UDP-N-acetylmuramoyl-L-alanine synthetase, EC 6.3.2.8
   L-Alanine + ATP + UDP-N-acetylmuramate -> ADP + H+ + Phosphate + UDP-N-acetylmuramoyl-L-alanine  (cytosol)
   Genes: WP_078928356.1

90. UDP-N-acetylmuramoyl-L-alanyl-D-glutamate synthetase, EC 6.3.2.9
   ATP + D-Glutamate + UDP-N-acetylmuramoyl-L-alanine -> ADP + H+ + Phosphate + UDP-N-acetylmuramoyl-L-alanyl-D-glutamate  (cytosol)
   Genes: WP_078928353.1

91. UDP-N-acetylmuramoyl-L-alanyl-D-glutamyl-meso-2,6-diaminopimelate synthetase, EC 6.3.2.13
   Meso-2,6-Diaminoheptanedioate + ATP + UDP-N-acetylmuramoyl-L-alanyl-D-glutamate -> ADP + H+ + Phosphate + UDP-N-acetylmuramoyl-L-alanyl-D-gamma-glutamyl-meso-2,6-diaminopimelate  (cytosol)
   Genes: WP_078928351.1

92. Glucose-1-phosphate thymidylyltransferase, EC 2.7.7.24
   DTTP + D-Glucose 1-phosphate + H+ -> DTDPglucose + Diphosphate  (cytosol)
   Genes: WP_078928431.1

93. DTDPglucose 4,6-dehydratase, EC 4.2.1.46
   DTDPglucose -> DTDP-4-dehydro-6-deoxy-D-glucose + H2O  (cytosol)
   Genes: WP_078928433.1 or WP_078928743.1 or WP_078928839.1

94. DTDP-4-amino-4,6-dideoxy-D-glucose transaminase, EC 2.6.1.59
   DTDP-4-dehydro-6-deoxy-D-glucose + L-Glutamate -> 2-Oxoglutarate + DTDP-4-amino-4,6-dideoxy-D-galactose  (cytosol)
   Genes: WP_078928737.1

95. DTDP-4-amino-4,6-dideoxy-D-glucose acetyltransferase, EC 2.3.1.210
   Acetyl-CoA + DTDP-4-amino-4,6-dideoxy-D-galactose -> CoA + DTDP-4-acetamido-4,6-dideoxy-D-galactose + H+  (cytosol)

96. DTDP-4-dehydrorhamnose 3,5-epimerase, EC 5.1.3.13
   DTDP-4-dehydro-6-deoxy-D-glucose -> DTDP-4-dehydro-6-deoxy-L-mannose  (cytosol)
   Genes: WP_078928432.1 or WP_078928742.1

97. DTDP-4-dehydrorhamnose reductase, EC 1.1.1.133
   DTDP-4-dehydro-6-deoxy-L-mannose + H+ + NADPH -> DTDP-L-rhamnose + NADP+  (cytosol)
   Genes: WP_078928808.1

98. UTP-glucose-1-phosphate uridylyltransferase (irreversible), EC 2.7.7.9
   D-Glucose 1-phosphate + H+ + UTP -> Diphosphate + UDPglucose  (cytosol)
   Genes: WP_078927906.1

99. UDPglucose 6-dehydrogenase, EC 1.1.1.22
   H2O + 2 NAD+ + UDPglucose -> 3 H+ + 2 NADH + UDP-D-glucuronate  (cytosol)
   Genes: WP_078929611.1

100. Glutamine-fructose-6-phosphate transaminase, EC 2.6.1.16
   D-Fructose 6-phosphate + L-Glutamine -> D-Glucosamine 6-phosphate + L-Glutamate  (cytosol)
   Genes: WP_078927860.1

101. Phosphoglucosamine mutase, EC 5.4.2.10
   D-Glucosamine 1-phosphate <-> D-Glucosamine 6-phosphate  (cytosol)
   Genes: WP_031491863.1 or WP_078928679.1

102. Glutamate racemase, EC 5.1.1.3
   D-Glutamate <-> L-Glutamate  (cytosol)
   Genes: WP_078929506.1

103. Mannose-1-phosphate guanylyltransferase (GDP), EC 2.7.7.22
   GDP + H+ + D-Mannose 1-phosphate -> GDP-D-mannose + Phosphate  (cytosol)
   Genes: WP_078928914.1

104. GDP-mannose mannosyl hydrolase
   GDP-D-mannose + H2O -> GDP + H+ + D-Mannose  (cytosol)

105. Myo-inositol 1-phosphatase, EC 3.1.3.25
   H2O + 1D-myo-Inositol 1-phosphate -> Myo-Inositol + Phosphate  (cytosol)
   Genes: WP_031491229.1

106. Phospholipase A (phosphatidylglycerol)
   H2O + 0.02 Phosphatidylglycerol (Ecoli) -> H+ + 0.36 Hexadecanoate (n-C16:0) + 0.07 Hexadecenoate (n-C16:1) + 0.5 Octadecenoate (n-C18:1) + 0.02 Tetradecanoate (n-C14:0) + 0.05 Tetradecenoate (n-C14:1) + 0.02 Acyl-glycerophosphoglycerol (E.coli)  (cytosol)

107. Lysophospholipase L (acyl-glycerophosphoglycerol)
   H2O + 0.02 Acyl-glycerophosphoglycerol (E.coli) -> Glycerophosphoglycerol + H+ + 0.36 Hexadecanoate (n-C16:0) + 0.07 Hexadecenoate (n-C16:1) + 0.5 Octadecenoate (n-C18:1) + 0.02 Tetradecanoate (n-C14:0) + 0.05 Tetradecenoate (n-C14:1)  (cytosol)
   Genes: WP_078927823.1

108. Phosphlipase A (phosphatidylethanolamine)
   H2O + 0.02 Phosphatidylethanolamine (ecoli) -> H+ + 0.36 Hexadecanoate (n-C16:0) + 0.07 Hexadecenoate (n-C16:1) + 0.5 Octadecenoate (n-C18:1) + 0.02 Tetradecanoate (n-C14:0) + 0.05 Tetradecenoate (n-C14:1) + 0.02 Acyl-glycerophosphoethanolamine (E.coli)  (cytosol)

109. Lysophospholipase L (acyl-glycerophosphoethanolamine)
   H2O + 0.02 Acyl-glycerophosphoethanolamine (E.coli) -> Sn-Glycero-3-phosphoethanolamine + H+ + 0.36 Hexadecanoate (n-C16:0) + 0.07 Hexadecenoate (n-C16:1) + 0.5 Octadecenoate (n-C18:1) + 0.02 Tetradecanoate (n-C14:0) + 0.05 Tetradecenoate (n-C14:1)  (cytosol)
   Genes: WP_078927823.1

110. Undecaprenyl-diphosphatase
   H2O + Undecaprenyl diphosphate -> H+ + Phosphate + Undecaprenyl phosphate  (cytosol)
   Genes: WP_078929526.1

111. Undecaprenyl phosphate 4-amino-4-deoxy L-arabinose synthase
   Undecaprenyl phosphate + Uridine 5''-diphospho-{beta}-4-deoxy-4-amino-L-arabinose -> Undecaprenyl phosphate-4-amino-4-deoxy-L-arabinose + UDP  (cytosol)
   Genes: WP_078928756.1

112. Undecaprenyl-diphosphatase (periplasm)
   H2O + Undecaprenyl diphosphate -> H+ + Phosphate + Undecaprenyl phosphate  (extracellular space)
   Genes: WP_078929526.1

113. Undecaprenyl-diphosphatase (periplasm)
   H2O + Undecaprenyl diphosphate -> H+ + Phosphate + Undecaprenyl phosphate  (periplasm)
   Genes: WP_078929526.1

Genes: WP_031491345.1, WP_031491734.1, WP_078928922.1, WP_078929608.1, WP_078928446.1, WP_078928449.1, WP_078928659.1, WP_078928666.1, WP_078928921.1, WP_078929310.1, WP_078928754.1, WP_078927751.1, WP_031490663.1, WP_078928256.1, WP_078929129.1, WP_078927861.1, WP_078928431.1, WP_078927906.1, WP_078927860.1, WP_078929506.1, WP_078927823.1, WP_078928914.1, WP_031491229.1, WP_031491285.1, WP_031491863.1, WP_078928679.1, WP_078928737.1, WP_078928432.1, WP_078928742.1, WP_078928808.1, WP_078928433.1, WP_078928743.1, WP_078928839.1, WP_078928351.1, WP_078929569.1, WP_078928355.1, WP_078928353.1, WP_078928356.1, WP_078929568.1, WP_078929526.1, WP_078929611.1, WP_078928352.1, WP_078928756.1